Model Exported from COBRA Toolbox (pwendering/COMMIT): Reactions with no subsystem (part 5 of 10)
Organism: an organism or community that the file does not name
2029 reactions and 1324 genes.

783. MNXR95862_c
   Beta-Alanine + 2-Oxoglutarate <=> Malonate semialdehyde + L-Glutamate  (cytosol)
   Genes: Soil531|Soil531.peg.318

784. MNXR101665_c
   CoA + Malonate semialdehyde + NAD+ => NADH + CO2 + Acetyl-CoA  (cytosol)
   Genes: Soil531|Soil531.peg.1563

785. MNXR103335_c
   Putrescine + Acetyl-CoA => H+ + N-acetylputrescine + CoA  (cytosol)
   Genes: Soil531|Soil531.peg.2854

786. MNXR106844_c
   N-acetylputrescine + H2O => Putrescine + Acetate  (cytosol)
   Genes: Soil531|Soil531.peg.273 or Soil531|Soil531.peg.413 or Soil531|Soil531.peg.5155

787. RXN-20154_c
   Acetyl-CoA + a [protein]-L-cysteine <=> CoA + a [protein] S-acetyl-L-cysteine  (cytosol)
   Genes: Soil531|Soil531.peg.574 or Soil531|Soil531.peg.448 or Soil531|Soil531.peg.2475

788. MNXR123189_c
   Acetyl-CoA => Malonyl-CoA  (cytosol)
   Genes: Soil531|Soil531.peg.2180

789. MNXR122910_c
   H+ + Malonyl-CoA + hexadecanoyl acp => a 3-oxooctadecanoyl-[acp] + CoA + CO2  (cytosol)
   Genes: Soil531|Soil531.peg.804 or Soil531|Soil531.peg.572 or Soil531|Soil531.peg.440 or Soil531|Soil531.peg.2798 or Soil531|Soil531.peg.2289 or Soil531|Soil531.peg.432

790. MNXR122922_c
   H+ + Butyryl ACP + Malonyl-CoA <=> CoA + CO2 + 3-Oxohexanoyl-[acyl-carrier protein]  (cytosol)
   Genes: Soil531|Soil531.peg.572 or Soil531|Soil531.peg.432 or Soil531|Soil531.peg.2798 or Soil531|Soil531.peg.193

791. MNXR122847_c
   H+ + 3-Oxohexanoyl-[acyl-carrier protein] + NADPH => NADP+ + a (3R)-3-hydroxyhexanoyl-[acp]  (cytosol)
   Genes: Soil531|Soil531.peg.572 or Soil531|Soil531.peg.432 or Soil531|Soil531.peg.2798 or Soil531|Soil531.peg.528

792. MNXR122848_c
   a (3R)-3-hydroxyhexanoyl-[acp] => H2O + Trans-Hex-2-enoyl-[acyl-carrier protein]  (cytosol)
   Genes: Soil531|Soil531.peg.804 or Soil531|Soil531.peg.572 or Soil531|Soil531.peg.440 or Soil531|Soil531.peg.2798 or Soil531|Soil531.peg.2289 or Soil531|Soil531.peg.432

793. MNXR109247_c
   H+ + Trans-Hex-2-enoyl-[acyl-carrier protein] + NADPH => Hexanoyl ACP + NADP+  (cytosol)
   Genes: Soil531|Soil531.peg.4901 or Soil531|Soil531.peg.588 or Soil531|Soil531.peg.5479 or Soil531|Soil531.peg.2920

794. MNXR109248_c
   H+ + Malonyl-[acyl-carrier protein] + Hexanoyl ACP => CO2 + 3-Oxooctanoyl-[acyl-carrier protein] + Acyl carrier protein  (cytosol)
   Genes: Soil531|Soil531.peg.2964

795. MNXR122923_c
   H+ + Hexanoyl ACP + Malonyl-CoA <=> CoA + CO2 + 3-Oxooctanoyl-[acyl-carrier protein]  (cytosol)
   Genes: Soil531|Soil531.peg.572 or Soil531|Soil531.peg.432 or Soil531|Soil531.peg.2798 or Soil531|Soil531.peg.193

796. MNXR109246_c
   H+ + NADH + Trans-Hex-2-enoyl-[acyl-carrier protein] => Hexanoyl ACP + NAD+  (cytosol)
   Genes: Soil531|Soil531.peg.317 or Soil531|Soil531.peg.1457 or Soil531|Soil531.peg.4858 or Soil531|Soil531.peg.100 or Soil531|Soil531.peg.5338 or Soil531|Soil531.peg.332 or Soil531|Soil531.peg.207

797. MNXR122924_c
   H+ + Malonyl-CoA + Octanoyl ACP <=> CoA + CO2 + 3-Oxodecanoyl-[acyl-carrier protein]  (cytosol)
   Genes: Soil531|Soil531.peg.572 or Soil531|Soil531.peg.432 or Soil531|Soil531.peg.2798 or Soil531|Soil531.peg.193

798. MNXR122925_c
   H+ + Decanoyl ACP + Malonyl-CoA <=> CoA + CO2 + 3-Oxododecanoyl-[acyl-carrier protein]  (cytosol)
   Genes: Soil531|Soil531.peg.572 or Soil531|Soil531.peg.432 or Soil531|Soil531.peg.2798 or Soil531|Soil531.peg.193

799. MNXR122850_c
   H+ + 3-Oxododecanoyl-[acyl-carrier protein] + NADPH => NADP+ + a (3R)-3-hydroxydodecanoyl-[acp]  (cytosol)
   Genes: Soil531|Soil531.peg.572 or Soil531|Soil531.peg.432 or Soil531|Soil531.peg.2798 or Soil531|Soil531.peg.528

800. MNXR122851_c
   a (3R)-3-hydroxydodecanoyl-[acp] => H2O + Trans-Dodec-2-enoyl-[acyl-carrier protein]  (cytosol)
   Genes: Soil531|Soil531.peg.804 or Soil531|Soil531.peg.572 or Soil531|Soil531.peg.440 or Soil531|Soil531.peg.2798 or Soil531|Soil531.peg.2289 or Soil531|Soil531.peg.432

801. MNXR109080_c
   2 H+ + NADH + Trans-Dodec-2-enoyl-[acyl-carrier protein] => Dodecanoyl ACP + NAD+  (cytosol)
   Genes: Soil531|Soil531.peg.688

802. MNXR135724_c
   H+ + 1-dodecanoyl-sn-glycerol 3-phosphate + Dodecanoyl ACP => 1,2-didodecanoyl-sn-glycerol 3-phosphate + Acyl carrier protein  (cytosol)
   Genes: Soil531|Soil531.peg.2228

803. MNXR109082_c
   Malonyl-[acyl-carrier protein] + Dodecanoyl ACP => CO2 + 3-Oxotetradecanoyl-[acyl-carrier protein] + Acyl carrier protein  (cytosol)
   Genes: Soil531|Soil531.peg.5156 or Soil531|Soil531.peg.4604 or Soil531|Soil531.peg.1556 or Soil531|Soil531.peg.3700 or Soil531|Soil531.peg.205 or Soil531|Soil531.peg.5452 or Soil531|Soil531.peg.252 or Soil531|Soil531.peg.4565 or Soil531|Soil531.peg.804 or Soil531|Soil531.peg.82 or Soil531|Soil531.peg.2289 or Soil531|Soil531.peg.4951 or Soil531|Soil531.peg.1818 or Soil531|Soil531.peg.3593 or Soil531|Soil531.peg.805 or Soil531|Soil531.peg.3931

804. MNXR122926_c
   H+ + Malonyl-CoA + Dodecanoyl ACP <=> CoA + CO2 + 3-Oxotetradecanoyl-[acyl-carrier protein]  (cytosol)
   Genes: Soil531|Soil531.peg.572 or Soil531|Soil531.peg.432 or Soil531|Soil531.peg.2798 or Soil531|Soil531.peg.193

805. MNXR135825_c
   Dodecanoyl ACP + Glycerol 3-phosphate => 1-dodecanoyl-sn-glycerol 3-phosphate + Acyl carrier protein  (cytosol)
   Genes: Soil531|Soil531.peg.4951 or Soil531|Soil531.peg.2289 or Soil531|Soil531.peg.3593 or Soil531|Soil531.peg.1818 or Soil531|Soil531.peg.805 or Soil531|Soil531.peg.3931 or Soil531|Soil531.peg.4604 or Soil531|Soil531.peg.5156 or Soil531|Soil531.peg.4565 or Soil531|Soil531.peg.252 or Soil531|Soil531.peg.804 or Soil531|Soil531.peg.5452 or Soil531|Soil531.peg.205 or Soil531|Soil531.peg.3700 or Soil531|Soil531.peg.1556 or Soil531|Soil531.peg.82

806. R11671_c
   Acetyl-CoA + Malonyl-CoA <=> 2 Dodecanoyl ACP  (cytosol)
   Genes: Soil531|Soil531.peg.3955 or Soil531|Soil531.peg.4177 or Soil531|Soil531.peg.450

807. MNXR109081_c
   2 H+ + Trans-Dodec-2-enoyl-[acyl-carrier protein] + NADPH => NADP+ + Dodecanoyl ACP  (cytosol)
   Genes: Soil531|Soil531.peg.5788 and Soil531|Soil531.peg.5786 and Soil531|Soil531.peg.5787

808. MNXR122927_c
   H+ + Malonyl-CoA + Myristoyl ACP <=> CoA + CO2 + 3-Oxohexadecanoyl-[acyl-carrier protein]  (cytosol)
   Genes: Soil531|Soil531.peg.572 or Soil531|Soil531.peg.432 or Soil531|Soil531.peg.2798 or Soil531|Soil531.peg.528

809. MNXR122852_c
   H+ + 3-Oxohexadecanoyl-[acyl-carrier protein] + NADPH => a (3R)-3-hydroxyhexadecanoyl-[acp] + NADP+  (cytosol)
   Genes: Soil531|Soil531.peg.440 or Soil531|Soil531.peg.2289 or Soil531|Soil531.peg.804

810. MNXR115600_c
   a (3R)-3-hydroxyhexadecanoyl-[acp] => H2O + Trans-Hexadec-2-enoyl-[acyl-carrier protein]  (cytosol)
   Genes: Soil531|Soil531.peg.1564

811. MNXR109259_c
   H+ + Trans-Hexadec-2-enoyl-[acyl-carrier protein] + NADPH => NADP+ + hexadecanoyl acp  (cytosol)
   Genes: Soil531|Soil531.peg.1032 and Soil531|Soil531.peg.1032

812. MNXR140650_c
   Glycerol 3-phosphate + hexadecanoyl acp => Acyl carrier protein + 1-palmitoyl-sn-glycerol 3-phosphate  (cytosol)
   Genes: Soil531|Soil531.peg.596 or Soil531|Soil531.peg.2413

813. MNXR140944_c
   hexadecanoyl acp + 1-palmitoyl-sn-glycerol 3-phosphate => 1,2-dihexadecanoyl-sn-glycerol 3-phosphate + Acyl carrier protein  (cytosol)
   Genes: Soil531|Soil531.peg.2777 or Soil531|Soil531.peg.972

814. MNXR109258_c
   H+ + NADH + Trans-Hexadec-2-enoyl-[acyl-carrier protein] => NAD+ + hexadecanoyl acp  (cytosol)
   Genes: Soil531|Soil531.peg.1056 or Soil531|Soil531.peg.3397 or Soil531|Soil531.peg.4981

815. MNXR106487_c
   Pyruvate + Malonyl-CoA <=> Acetyl-CoA + Oxaloacetate  (cytosol)
   Genes: Soil531|Soil531.peg.829 or Soil531|Soil531.peg.923

816. MNXR109490_c
   Acetyl-CoA + D-Glucosamine 1-phosphate => H+ + CoA + N-acetyl-alpha-D-glucosamine 1-phosphate  (cytosol)
   Genes: Soil531|Soil531.peg.2603

817. MNXR106519_c
   H+ + UTP + N-acetyl-alpha-D-glucosamine 1-phosphate => Diphosphate + 2 UDP-N-acetyl-D-glucosamine  (cytosol)
   Genes: Soil531|Soil531.peg.1183

818. MNXR138898_c
   UDP-N-acetyl-D-glucosamine + Phosphoenolpyruvate => Phosphate + UDP-N-acetyl-3-O-(1-carboxyvinyl)-D-glucosamine  (cytosol)
   Genes: Soil531|Soil531.peg.5596

819. MNXR138902_c
   H+ + NADPH + UDP-N-acetyl-3-O-(1-carboxyvinyl)-D-glucosamine => NADP+ + UDP-N-acetylmuramate  (cytosol)
   Genes: Soil531|Soil531.peg.1212 or Soil531|Soil531.peg.3396 or Soil531|Soil531.peg.3739 or Soil531|Soil531.peg.5835

820. MNXR136005_c
   ATP + L-alanine-D-glutamate-meso-2,6-diaminoheptanedioate + UDP-N-acetylmuramate => H+ + UDP-N-acetylmuramoyl-L-alanyl-D-gamma-glutamyl-meso-2,6-diaminopimelate + ADP + Phosphate  (cytosol)
   Genes: Soil531|Soil531.peg.4772

821. MNXR105117_c
   ATP + L-alanine-D-glutamate-meso-2,6-diaminoheptanedioate-D-alanine + UDP-N-acetylmuramate => H+ + ADP + Phosphate + UDP-N-acetylmuramoyl-L-alanyl-D-gamma-glutamyl-meso-2,6-diaminopimelate-D-alanine  (cytosol)
   Genes: Soil531|Soil531.peg.914

822. MNXR136006_c
   H2O + UDP-N-acetylmuramoyl-L-alanyl-D-gamma-glutamyl-meso-2,6-diaminopimelate-D-alanine => UDP-N-acetylmuramoyl-L-alanyl-D-gamma-glutamyl-meso-2,6-diaminopimelate + D-Alanine  (cytosol)

823. MNXR95678_c
   2 D-Alanine + ATP => H+ + D-Alanyl-D-alanine + ADP + Phosphate  (cytosol)
   Genes: Soil531|Soil531.peg.2396

824. MNXR105024_c
   UDP-N-acetyl-D-glucosamine <=> UDP N acetyl D mannosamine  (cytosol)
   Genes: Soil531|Soil531.peg.1449 or Soil531|Soil531.peg.4324 or Soil531|Soil531.peg.4081 or Soil531|Soil531.peg.1436 or Soil531|Soil531.peg.5347

825. MNXR109685_c
   Undecaprenyl diphospho N acetyl glucosamine + UDP N acetyl D mannosamine <=> UDP + N Acetyl beta D mannosaminyl 1 4 N acetyl D glucosaminyldiphosphoundecaprenol  (cytosol)
   Genes: Soil531|Soil531.peg.5813 or Soil531|Soil531.peg.3917 or Soil531|Soil531.peg.4900 or Soil531|Soil531.peg.5760 or Soil531|Soil531.peg.3466 or Soil531|Soil531.peg.2541 or Soil531|Soil531.peg.414 or Soil531|Soil531.peg.4927

826. MNXR138895_c
   H2O + 2 NAD+ + UDP N acetyl D mannosamine <=> 3 H+ + 2 NADH + UDP N acetyl D mannosaminouronate  (cytosol)
   Genes: (Soil531|Soil531.peg.1273 and Soil531|Soil531.peg.1276) or (Soil531|Soil531.peg.1275 and Soil531|Soil531.peg.4819 and Soil531|Soil531.peg.4190) or Soil531|Soil531.peg.4188

827. MNXR105032_c
   UDP-N-acetyl-D-glucosamine + Phosphoenolpyruvate <=> UDP N acetylglucosamine enolpyruvate + Phosphate  (cytosol)
   Genes: Soil531|Soil531.peg.3746 or Soil531|Soil531.peg.835

828. MNXR141983_c
   NADP+ + UDP MurNAc <=> H+ + UDP N acetylglucosamine enolpyruvate + NADPH  (cytosol)
   Genes: Soil531|Soil531.peg.1455 or Soil531|Soil531.peg.4354 or Soil531|Soil531.peg.4150 or Soil531|Soil531.peg.4617

829. MNXR141027_c
   H+ + UDP N acetylglucosamine enolpyruvate + NADPH => NADP+ + UDP-N-acetyl-α-D-muramate  (cytosol)
   Genes: Soil531|Soil531.peg.2615

830. MNXR108012_c
   UDP-N-acetyl-α-D-muramate + NAD+ <=> H+ + NADH + UDP N acetylglucosamine enolpyruvate  (cytosol)
   Genes: Soil531|Soil531.peg.4884 or Soil531|Soil531.peg.199 or Soil531|Soil531.peg.4882 or Soil531|Soil531.peg.4883 or Soil531|Soil531.peg.4881

831. MNXR95251_c
   Undecaprenyl phosphate + UDP-N-acetyl-D-glucosamine <=> Undecaprenyl diphospho N acetyl glucosamine + UMP  (cytosol)
   Genes: Soil531|Soil531.peg.2654 or Soil531|Soil531.peg.664

832. MNXR141004_c
   Undecaprenyl diphospho N acetyl glucosamine + UDP-N-acetyl-α-D-mannosamine => H+ + 2 UDP + 2 N Acetyl beta D mannosaminyl 1 4 N acetyl D glucosaminyldiphosphoundecaprenol  (cytosol)
   Genes: Soil531|Soil531.peg.2111 or Soil531|Soil531.peg.2485

833. MNXR141920_c
   Uridine + TTP <=> H+ + DTDP + UMP  (cytosol)
   Genes: Soil531|Soil531.peg.5543 or Soil531|Soil531.peg.2515 or Soil531|Soil531.peg.3753 or Soil531|Soil531.peg.751 or Soil531|Soil531.peg.2077

834. MNXR142368_c
   NAD+ + TTP <=> H+ + DTDP + NADP+  (cytosol)
   Genes: Soil531|Soil531.peg.3296

835. MNXR141919_c
   Cytidine + TTP <=> H+ + DTDP + CMP  (cytosol)
   Genes: Soil531|Soil531.peg.1678

836. MNXR141917_c
   DTDP + ATP <=> ADP + TTP  (cytosol)
   Genes: Soil531|Soil531.peg.4589

837. MNXR101937_c
   DTDP + ATP => DTTP + ADP  (cytosol)
   Genes: Soil531|Soil531.peg.2396

838. MNXR101887_c
   DTTP + NAD+ => H+ + DTDP + NADP+  (cytosol)

839. MNXR97808_c
   Cytidine + DTTP <=> DTDP + CMP  (cytosol)
   Genes: Soil531|Soil531.peg.2668

840. MNXR97811_c
   Uridine + DTTP <=> DTDP + UMP  (cytosol)
   Genes: Soil531|Soil531.peg.2957 or Soil531|Soil531.peg.99 or Soil531|Soil531.peg.2900

841. MNXR105177_c
   UTP + Uridine <=> H+ + UDP + UMP  (cytosol)
   Genes: Soil531|Soil531.peg.2958

842. MNXR97351_c
   Uridine + DGTP <=> H+ + DGDP + UMP  (cytosol)
   Genes: Soil531|Soil531.peg.3504 or Soil531|Soil531.peg.4995 or Soil531|Soil531.peg.572 or Soil531|Soil531.peg.2798 or Soil531|Soil531.peg.5686 or Soil531|Soil531.peg.532 or Soil531|Soil531.peg.432

843. MNXR97320_c
   ATP + DGMP <=> DGDP + ADP  (cytosol)
   Genes: Soil531|Soil531.peg.5558

844. MNXR97326_c
   Cytidine + DGTP <=> H+ + CMP + DGDP  (cytosol)
   Genes: Soil531|Soil531.peg.1056 or Soil531|Soil531.peg.3397 or Soil531|Soil531.peg.4981

845. MNXR96118_c
   ATP + DGDP => DGTP + ADP  (cytosol)
   Genes: Soil531|Soil531.peg.1795

846. MNXR101885_c
   DGTP + NAD+ => H+ + DGDP + NADP+  (cytosol)
   Genes: Soil531|Soil531.peg.4024

847. MNXR95613_c
   H+ + DGDP + Phosphoenolpyruvate => Pyruvate + DGTP  (cytosol)
   Genes: Soil531|Soil531.peg.317 or Soil531|Soil531.peg.100

848. MNXR106431_c
   H+ + Pyruvate + O2 + Phosphate => CO2 + Hydrogen peroxide + Acetyl phosphate  (cytosol)
   Genes: Soil531|Soil531.peg.2491

849. MNXR95269_c
   Acetyl phosphate + ADP => Acetate + ATP  (cytosol)
   Genes: Soil531|Soil531.peg.2762

850. MNXR121876_c
   H2O + an L-cysteine-S-conjugate <=> Ammonium + Pyruvate + a thiol  (cytosol)
   Genes: Soil531|Soil531.peg.2092 or Soil531|Soil531.peg.2463

851. MNXR123105_c
   H+ + Pyruvate + a [pyruvate dehydrogenase E2 protein] N6-lipoyl-L-lysine => CO2 + a [pyruvate dehydrogenase E2 protein] N6-S-acetyldihydrolipoyl-L-lysine  (cytosol)
   Genes: Soil531|Soil531.peg.2705

852. MNXR123104_c
   CoA + a [pyruvate dehydrogenase E2 protein] N6-S-acetyldihydrolipoyl-L-lysine => a [pyruvate dehydrogenase E2 protein] N6-dihydrolipoyl-L-lysine + Acetyl-CoA  (cytosol)
   Genes: Soil531|Soil531.peg.2506 or Soil531|Soil531.peg.2878

853. MNXR123103_c
   a [pyruvate dehydrogenase E2 protein] N6-dihydrolipoyl-L-lysine + NAD+ => H+ + NADH + a [pyruvate dehydrogenase E2 protein] N6-lipoyl-L-lysine  (cytosol)
   Genes: Soil531|Soil531.peg.2506

854. MNXR106445_c
   H2O + 2-Oxoglutarate + Acetyl-CoA <=> H+ + CoA + (2R)-homocitrate  (cytosol)
   Genes: Soil531|Soil531.peg.233

855. MNXR108174_c
   (2R)-homocitrate => H2O + cis-homoaconitate  (cytosol)
   Genes: Soil531|Soil531.peg.2356 or Soil531|Soil531.peg.4289 or Soil531|Soil531.peg.563 or Soil531|Soil531.peg.2529 or Soil531|Soil531.peg.2358 or Soil531|Soil531.peg.4664

856. MNXR100552_c
   (1R,2S)-homoisocitrate <=> H2O + cis-homoaconitate  (cytosol)
   Genes: Soil531|Soil531.peg.936

857. MNXR113132_c
   (2R)-homocitrate <=> (1R,2S)-homoisocitrate  (cytosol)
   Genes: Soil531|Soil531.peg.2229

858. MNXR107239_c
   NAD+ + (1R,2S)-homoisocitrate => NADH + CO2 + 2-oxoadipate  (cytosol)
   Genes: Soil531|Soil531.peg.5686 or Soil531|Soil531.peg.2798 or Soil531|Soil531.peg.432

859. MNXR94818_c
   CoA + 2-oxoadipate + NAD+ => NADH + CO2 + Glutaryl-CoA  (cytosol)
   Genes: Soil531|Soil531.peg.1710 or Soil531|Soil531.peg.2007

860. RXN-18697_c
   Glutarate + 2-Oxoglutaryl-CoA <=> 2-Oxoglutarate + Glutaryl-CoA  (cytosol)
   Genes: Soil531|Soil531.peg.3420

861. MNXR100289_c
   H+ + NADH + 2-Oxoglutarate + L-Glutamine => NAD+ + 2 L-Glutamate  (cytosol)
   Genes: Soil531|Soil531.peg.2492 or (Soil531|Soil531.peg.164 and Soil531|Soil531.peg.165)

862. MNXR102221_c
   N2-Acetyl-L-ornithine + L-Glutamate <=> N-Acetyl-L-glutamate + Ornithine  (cytosol)
   Genes: Soil531|Soil531.peg.2005 or Soil531|Soil531.peg.4145

863. MNXR102137_c
   Carbamoyl phosphate + Ornithine <=> H+ + L-Citrulline + Phosphate  (cytosol)

864. MNXR95949_c
   L-Citrulline + ATP + L-Aspartate => H+ + Diphosphate + AMP + L Argininosuccinate  (cytosol)
   Genes: Soil531|Soil531.peg.1505

865. MNXR141914_c
   ATP + L-Aspartate + Citrulline <=> 2 H+ + Diphosphate + AMP + L Argininosuccinate  (cytosol)
   Genes: Soil531|Soil531.peg.4685

866. MNXR95948_c
   L Argininosuccinate => L-Arginine + Fumarate  (cytosol)
   Genes: Soil531|Soil531.peg.2854

867. MNXR95941_c
   H2O + L-Arginine => Ammonium + L-Citrulline  (cytosol)
   Genes: Soil531|Soil531.peg.1974

868. R11713_c
   2 O2 + 2 Flavodoxin (reduced) - obsolete + 2 N omega Hydroxyarginine <=> 2 H2O + 2 L-Citrulline + 2 Nitric oxide + 2 Flavodoxin (oxidized) - obsolete  (cytosol)
   Genes: Soil531|Soil531.peg.2127

869. MNXR101996_c
   NADH + 2 Nitric oxide + 2 O2 => H+ + 2 Nitrate + NAD+  (cytosol)
   Genes: Soil531|Soil531.peg.5215

870. MNXR101997_c
   2 Nitric oxide + 2 O2 + NADPH => H+ + 2 Nitrate + NADP+  (cytosol)

871. MNXR116243_c
   2 Nitric oxide + 2 O2 + NAD(P)H => H+ + 2 Nitrate + NAD(P)+  (cytosol)
   Genes: Soil531|Soil531.peg.3929

872. MNXR121649_c
   Hydroxymethylglutathione + NAD(P)+ => H+ + S-Formylglutathione + NAD(P)H  (cytosol)
   Genes: Soil531|Soil531.peg.3010 or Soil531|Soil531.peg.1974

873. MNXR123789_c
   2 H+ + 3 Hydroxy L 1 pyrroline 5 carboxylate + NAD(P)H => trans 4 Hydroxy L proline + NAD(P)+  (cytosol)
   Genes: Soil531|Soil531.peg.1317

874. MNXR123246_c
   Succinic semialdehyde + H2O + NAD(P)+ => 2 H+ + Succinate + NAD(P)H  (cytosol)
   Genes: Soil531|Soil531.peg.1774 or Soil531|Soil531.peg.2183

875. MNXR115864_c
   H+ + estrone + NAD(P)H => 17beta-estradiol + NAD(P)+  (cytosol)
   Genes: Soil531|Soil531.peg.3166

876. MNXR122098_c
   Shikimate + NAD(P)+ => H+ + 3-Dehydroshikimate + NAD(P)H  (cytosol)
   Genes: Soil531|Soil531.peg.4282

877. MNXR108728_c
   H+ + (2S,4S)-4-hydroxy-2,3,4,5-tetrahydrodipicolinate + NAD(P)H => H2O + tetrahydrodipicolinate + NAD(P)+  (cytosol)
   Genes: Soil531|Soil531.peg.236

878. MNXR118956_c
   2 D-Glucose 6-phosphate + NAD(P)+ <=> H+ + 6-phospho-D-glucono-1,5-lactone + NAD(P)H  (cytosol)
   Genes: Soil531|Soil531.peg.4081 or Soil531|Soil531.peg.4324

879. MNXR117913_c
   H+ + 1-methylxanthine + O2 + NAD(P)H => Xanthine + H2O + Formaldehyde + NAD(P)+  (cytosol)
   Genes: Soil531|Soil531.peg.2000 or Soil531|Soil531.peg.4125

880. MNXR117346_c
   H+ + 2,5-didehydro-D-gluconate + NAD(P)H <=> 2-keto-L-gulonate + NAD(P)+  (cytosol)
   Genes: Soil531|Soil531.peg.1957 or Soil531|Soil531.peg.144 or Soil531|Soil531.peg.5239

881. MNXR118281_c
   FADH2 + NAD(P)+ <=> 2 H+ + FAD + NAD(P)H  (cytosol)
   Genes: Soil531|Soil531.peg.2981

882. MNXR117910_c
   H+ + theophylline + O2 + NAD(P)H => 3-methylxanthine + H2O + Formaldehyde + NAD(P)+  (cytosol)
   Genes: Soil531|Soil531.peg.4848 or Soil531|Soil531.peg.4879

883. MNXR117911_c
   H+ + 3-methylxanthine + O2 + NAD(P)H => Xanthine + H2O + Formaldehyde + NAD(P)+  (cytosol)
   Genes: Soil531|Soil531.peg.3984 or Soil531|Soil531.peg.4443

884. MNXR138922_c
   Xanthine + 5-Phospho-alpha-D-ribose 1-diphosphate => Diphosphate + Xanthosine 5'-phosphate  (cytosol)
   Genes: Soil531|Soil531.peg.3081

885. MNXR138486_c
   H2O + ATP + L-Glutamine + Xanthosine 5'-phosphate => 2 H+ + Diphosphate + GMP + AMP + L-Glutamate  (cytosol)
   Genes: Soil531|Soil531.peg.3207 or Soil531|Soil531.peg.4049

886. MNXR100144_c
   GMP + ATP <=> GDP + ADP  (cytosol)
   Genes: Soil531|Soil531.peg.2312

887. MNXR100381_c
   GMP + H2O => Guanosine + Phosphate  (cytosol)
   Genes: Soil531|Soil531.peg.2302 or Soil531|Soil531.peg.2630 or Soil531|Soil531.peg.5576

888. MNXR103345_c
   Guanosine + Phosphate => Guanine + Alpha-D-Ribose 1-phosphate  (cytosol)
   Genes: Soil531|Soil531.peg.1127

889. MNXR100409_c
   Guanine + 5-Phospho-alpha-D-ribose 1-diphosphate => Diphosphate + GMP  (cytosol)
   Genes: Soil531|Soil531.peg.4260

890. MNXR100382_c
   2 H+ + GMP + NADPH => IMP + 2 Ammonium + NADP+  (cytosol)
   Genes: Soil531|Soil531.peg.2875 or Soil531|Soil531.peg.535

891. MNXR138530_c
   IMP + H2O + NAD+ => H+ + NADH + Xanthosine 5'-phosphate  (cytosol)
   Genes: Soil531|Soil531.peg.4473

892. MNXR138658_c
   H2O + Xanthosine 5'-phosphate => Xanthosine + Phosphate  (cytosol)

893. MNXR105245_c
   H2O + Xanthosine => Xanthine + D-Ribose  (cytosol)
   Genes: Soil531|Soil531.peg.3749 or (Soil531|Soil531.peg.2196 and Soil531|Soil531.peg.2198) or (Soil531|Soil531.peg.1490 and Soil531|Soil531.peg.1491 and Soil531|Soil531.peg.1492 and Soil531|Soil531.peg.1493)

894. MNXR105243_c
   Xanthine + 5-Phospho-alpha-D-ribose 1-diphosphate => Diphosphate + XMP  (cytosol)
   Genes: Soil531|Soil531.peg.2788 or Soil531|Soil531.peg.2787 or Soil531|Soil531.peg.2789

895. MNXR100384_c
   H2O + XMP + ATP + L-Glutamine => 3 H+ + Diphosphate + GMP + AMP + L-Glutamate  (cytosol)
   Genes: Soil531|Soil531.peg.4901 or Soil531|Soil531.peg.2920 or Soil531|Soil531.peg.588 or Soil531|Soil531.peg.5479

896. MNXR138701_c
   2-Oxoglutarate + L-Phenylalanine <=> L-Glutamate + Phenylpyruvate  (cytosol)

897. MNXR103225_c
   3-Phosphohydroxypyruvate + L-Glutamate => 2-Oxoglutarate + O-Phospho-L-serine  (cytosol)
   Genes: Soil531|Soil531.peg.2964 or Soil531|Soil531.peg.4416

898. MNXR100291_c
   H+ + 2-Oxoglutarate + L-Glutamine + NADPH => NADP+ + 2 L-Glutamate  (cytosol)
   Genes: Soil531|Soil531.peg.1387 or Soil531|Soil531.peg.3740 or Soil531|Soil531.peg.4361 or Soil531|Soil531.peg.704

899. MNXR105000_c
   2-Oxoglutarate + L-Tyrosine <=> 3-(4-Hydroxyphenyl)pyruvate + L-Glutamate  (cytosol)

900. MNXR113232_c
   H2O + L-Tyrosine + NAD+ <=> H+ + NADH + 2 Ammonium + 3-(4-Hydroxyphenyl)pyruvate  (cytosol)
   Genes: Soil531|Soil531.peg.2475 or Soil531|Soil531.peg.448 or Soil531|Soil531.peg.3420 or Soil531|Soil531.peg.441

901. MNXR95923_c
   2-keto-4-methylthiobutyrate + L-Glutamate => 2-Oxoglutarate + L-Methionine  (cytosol)
   Genes: Soil531|Soil531.peg.4545

902. MNXR100781_c
   NADP+ + Isocitrate <=> CO2 + 2-Oxoglutarate + NADPH  (cytosol)
   Genes: Soil531|Soil531.peg.5792

903. MNXR102220_c
   2-Oxoglutarate + Ornithine => L-Glutamate 5-semialdehyde + L-Glutamate  (cytosol)
   Genes: Soil531|Soil531.peg.1405

904. MNXR103352_c
   H2O + L-Glutamate 5-semialdehyde + NAD+ => 2 H+ + NADH + L-Glutamate  (cytosol)
   Genes: Soil531|Soil531.peg.3296

905. MNXR95434_c
   N acetyl LL 2 6 diaminopimelate + 2-Oxoglutarate <=> N Acetyl L 2 amino 6 oxopimelate + L-Glutamate  (cytosol)
   Genes: Soil531|Soil531.peg.3917 or Soil531|Soil531.peg.5760 or Soil531|Soil531.peg.4900 or Soil531|Soil531.peg.5813 or Soil531|Soil531.peg.3466 or Soil531|Soil531.peg.2541 or Soil531|Soil531.peg.414 or Soil531|Soil531.peg.4927

906. MNXR95852_c
   L-Histidinol phosphate + 2-Oxoglutarate <=> 3-(Imidazol-4-yl)-2-oxopropyl phosphate + L-Glutamate  (cytosol)
   Genes: Soil531|Soil531.peg.3397 or Soil531|Soil531.peg.4981 or Soil531|Soil531.peg.1056

907. MNXR138654_c
   Formamide + L-Glutamate => H2O + N Formimino L glutamate  (cytosol)
   Genes: Soil531|Soil531.peg.3990 or Soil531|Soil531.peg.5204 or (Soil531|Soil531.peg.193 and Soil531|Soil531.peg.3864) or Soil531|Soil531.peg.3991

908. MNXR138654_c
   H2O + N Formimino L glutamate => Formamide + 2 L-Glutamate  (cytosol)
   Genes: Soil531|Soil531.peg.144 or Soil531|Soil531.peg.1957

909. MNXR99615_c
   Formamide + H2O => Ammonium + Formate  (cytosol)
   Genes: Soil531|Soil531.peg.4284

910. MNXR100136_c
   H2O + Reduced glutathione <=> Cys-Gly + L-Glutamate  (cytosol)
   Genes: Soil531|Soil531.peg.5484 or (Soil531|Soil531.peg.5792 and Soil531|Soil531.peg.5792) or Soil531|Soil531.peg.5484

911. MNXR106892_c
   2 an L-amino acid + Reduced glutathione <=> an α-(γ-L-glutamyl)-L-amino acid + Cys-Gly  (cytosol)
   Genes: Soil531|Soil531.peg.835 or Soil531|Soil531.peg.3746

912. MNXR139015_c
   ATP + L-Glutamate + Tetrahydrofolate <=> H+ + ADP + Phosphate + THF L glutamate  (cytosol)
   Genes: Soil531|Soil531.peg.100 or Soil531|Soil531.peg.4858 or Soil531|Soil531.peg.1457 or Soil531|Soil531.peg.317 or Soil531|Soil531.peg.207 or Soil531|Soil531.peg.332 or Soil531|Soil531.peg.5338

913. MNXR139015_c
   ATP + 5,6,7,8-Tetrahydrofolate + 2 L-Glutamate <=> ADP + Phosphate + THF L glutamate  (cytosol)
   Genes: Soil531|Soil531.peg.2391 or Soil531|Soil531.peg.2390 or Soil531|Soil531.peg.2392 or Soil531|Soil531.peg.5572 or Soil531|Soil531.peg.5571

914. MNXR96229_c
   4-Methyl-2-oxopentanoate + L-Glutamate => L-Leucine + 2-Oxoglutarate  (cytosol)
   Genes: Soil531|Soil531.peg.678 or Soil531|Soil531.peg.2937

915. MNXR101096_c
   L-Leucine + H2O + NAD+ => H+ + NADH + Ammonium + 4-Methyl-2-oxopentanoate  (cytosol)
   Genes: Soil531|Soil531.peg.572 or Soil531|Soil531.peg.432 or Soil531|Soil531.peg.2798 or Soil531|Soil531.peg.532

916. MNXR112099_c
   CoA + 4-Methyl-2-oxopentanoate + 4 Oxidized ferredoxin <=> H+ + CO2 + Isovaleryl-CoA + 4 Reduced ferredoxin  (cytosol)
   Genes: Soil531|Soil531.peg.2182

917. MNXR112205_c
   H+ + 2-C-methyl-D-erythritol 2,4-cyclodiphosphate + 4 Reduced ferredoxin => H2O + 1-hydroxy-2-methyl-2-(E)-butenyl 4-diphosphate + 4 Oxidized ferredoxin  (cytosol)
   Genes: Soil531|Soil531.peg.4284 or Soil531|Soil531.peg.5144

918. MNXR103066_c
   2 H+ + CO2 + Acetyl-CoA + 4 Reduced ferredoxin <=> CoA + Pyruvate + 4 Oxidized ferredoxin  (cytosol)
   Genes: Soil531|Soil531.peg.829 or Soil531|Soil531.peg.923

919. MNXR104324_c
   3 H2O + 2 hydrogen selenide + 12 Oxidized ferredoxin <=> 8 H+ + selenite + 12 Reduced ferredoxin  (cytosol)
   Genes: Soil531|Soil531.peg.1317

920. MNXR112100_c
   CoA + (S)-3-Methyl-2-oxopentanoate + 4 Oxidized ferredoxin <=> H+ + CO2 + (S)-2-Methylbutanoyl-CoA + 4 Reduced ferredoxin  (cytosol)
   Genes: Soil531|Soil531.peg.5370 or Soil531|Soil531.peg.1917

921. MNXR108000_c
   (S)-2-Methylbutanoyl-CoA + 2 an oxidized unknown electron carrier <=> Reduced acceptor + Trans-2-Methylbut-2-enoyl-CoA  (cytosol)
   Genes: Soil531|Soil531.peg.4642 or Soil531|Soil531.peg.2506

922. MNXR111252_c
   all-trans-4,4'-diaponeurosporene + 3 Reduced acceptor + 3 O2 => 4 H2O + 4,4'-diaponeurosporenoate + 6 an oxidized unknown electron carrier  (cytosol)
   Genes: Soil531|Soil531.peg.5338

923. MNXR113138_c
   Reduced acceptor + O2 + 4,4'-diaponeurosporenal <=> H2O + 4,4'-diaponeurosporenoate + 2 an oxidized unknown electron carrier  (cytosol)
   Genes: Soil531|Soil531.peg.2511

924. MNXR121955_c
   D-arginine + H2O + an oxidized unknown electron carrier => 2-Oxoarginine + Ammonium + a reduced unknown electron carrier  (cytosol)
   Genes: Soil531|Soil531.peg.1238 or Soil531|Soil531.peg.789

925. MNXR107829_c
   D-arginine + 2-Oxo-carboxylates <=> 2-Oxoarginine + 2 a D-amino acid  (cytosol)
   Genes: Soil531|Soil531.peg.3405 or Soil531|Soil531.peg.3931 or Soil531|Soil531.peg.4951

926. MNXR139705_c
   H2O + 2 a D-amino acid + 2 a quinone <=> 2 Ammonium + 2-Oxo-carboxylates + Hydroquinone (C15603)  (cytosol)
   Genes: Soil531|Soil531.peg.3261 or Soil531|Soil531.peg.4423

927. MNXR117422_c
   2-Oxo-carboxylates + (S)-ureidoglycine <=> N-carbamoyl-2-oxoglycine + 2 an L-amino acid  (cytosol)
   Genes: Soil531|Soil531.peg.2932

928. MNXR102236_c
   N-carbamoyl-2-oxoglycine + Phosphate => Carbamoyl phosphate + oxamate  (cytosol)
   Genes: Soil531|Soil531.peg.100 or Soil531|Soil531.peg.4176 or Soil531|Soil531.peg.1675 or Soil531|Soil531.peg.2144 or Soil531|Soil531.peg.4747 or Soil531|Soil531.peg.5338 or Soil531|Soil531.peg.5229

929. MNXR96080_c
   Carbamoyl phosphate + L-Aspartate => H+ + N-Carbamoyl-L-aspartate + Phosphate  (cytosol)
   Genes: Soil531|Soil531.peg.2717

930. MNXR97428_c
   H+ + N-Carbamoyl-L-aspartate => H2O + (S)-Dihydroorotate  (cytosol)
   Genes: Soil531|Soil531.peg.1134

931. MNXR97419_c
   Menaquinone 6 + (S)-Dihydroorotate <=> Orotate + Menaquinol 6  (cytosol)
   Genes: Soil531|Soil531.peg.2319 and Soil531|Soil531.peg.2320

932. MNXR102231_c
   Orotate + 5-Phospho-alpha-D-ribose 1-diphosphate => Diphosphate + Orotidine 5'-phosphate  (cytosol)
   Genes: Soil531|Soil531.peg.2319

933. MNXR102190_c
   H+ + Orotidine 5'-phosphate => CO2 + UMP  (cytosol)
   Genes: Soil531|Soil531.peg.1396 or (Soil531|Soil531.peg.2181 and Soil531|Soil531.peg.2182)

934. MNXR97823_c
   Uridine + DUTP <=> H+ + DUDP + UMP  (cytosol)
   Genes: Soil531|Soil531.peg.5235

935. MNXR97821_c
   Cytidine + DUTP <=> H+ + CMP + DUDP  (cytosol)
   Genes: Soil531|Soil531.peg.2952

936. MNXR101938_c
   ATP + DUDP => DUTP + ADP  (cytosol)
   Genes: Soil531|Soil531.peg.2767

937. MNXR97822_c
   H2O + DUTP => H+ + Diphosphate + DUMP  (cytosol)
   Genes: Soil531|Soil531.peg.1429

938. MNXR102028_c
   H2O + DUMP => Deoxyuridine + Phosphate  (cytosol)
   Genes: Soil531|Soil531.peg.789

939. MNXR97817_c
   ATP + Deoxyuridine => H+ + DUMP + ADP  (cytosol)
   Genes: Soil531|Soil531.peg.861

940. MNXR104889_c
   5,10-Methylenetetrahydrofolate + DUMP => DTMP + 7,8-Dihydrofolate  (cytosol)
   Genes: Soil531|Soil531.peg.208 or Soil531|Soil531.peg.4199

941. MNXR102035_c
   H2O + DTMP => Thymidine + Phosphate  (cytosol)
   Genes: Soil531|Soil531.peg.789

942. MNXR104885_c
   ATP + Thymidine => H+ + DTMP + ADP  (cytosol)
   Genes: Soil531|Soil531.peg.861

943. MNXR97804_c
   DTMP + ATP => DTDP + ADP  (cytosol)
   Genes: Soil531|Soil531.peg.2577

944. MNXR104887_c
   Thymidine + Phosphate <=> Thymine + 2-deoxy-α-D-ribose 1-phosphate  (cytosol)
   Genes: Soil531|Soil531.peg.2128

945. MNXR97815_c
   H+ + Thymine + NADPH => NADP+ + Dihydrothymine  (cytosol)
   Genes: Soil531|Soil531.peg.2490

946. MNXR105323_c
   Dihydrothymine + NAD+ <=> H+ + NADH + Thymine  (cytosol)
   Genes: Soil531|Soil531.peg.2875 or Soil531|Soil531.peg.535 or Soil531|Soil531.peg.5686 or Soil531|Soil531.peg.432

947. MNXR103116_c
   2-deoxy-α-D-ribose 1-phosphate => 2-Deoxy-D-ribose 5-phosphate  (cytosol)
   Genes: Soil531|Soil531.peg.1917 or Soil531|Soil531.peg.2471

948. MNXR103346_c
   Deoxyguanosine + Phosphate <=> Guanine + 2-deoxy-α-D-ribose 1-phosphate  (cytosol)
   Genes: Soil531|Soil531.peg.2092 or Soil531|Soil531.peg.2463

949. MNXR100464_c
   H+ + H2O + Guanine => Ammonium + Xanthine  (cytosol)
   Genes: Soil531|Soil531.peg.2668

950. MNXR111551_c
   H+ + 3-methylxanthine + O2 + NADPH <=> Xanthine + H2O + NADP+ + Formaldehyde  (cytosol)
   Genes: Soil531|Soil531.peg.4125

951. MNXR111552_c
   H+ + NADH + 1-methylxanthine + O2 <=> Xanthine + H2O + Formaldehyde + NAD+  (cytosol)
   Genes: Soil531|Soil531.peg.4125

952. MNXR111553_c
   H+ + 1-methylxanthine + O2 + NADPH <=> Xanthine + H2O + NADP+ + Formaldehyde  (cytosol)
   Genes: Soil531|Soil531.peg.4125

953. MNXR116179_c
   D-Ribulose 5-phosphate + Formaldehyde => hexulose 6-phosphate  (cytosol)
   Genes: Soil531|Soil531.peg.2136

954. MNXR116180_c
   hexulose 6-phosphate => β-D-fructofuranose 6-phosphate  (cytosol)
   Genes: Soil531|Soil531.peg.317 or Soil531|Soil531.peg.100

955. MNXR104869_c
   Glyceraldehyde 3-phosphate + β-D-fructofuranose 6-phosphate => D-Xylulose 5-phosphate + D-Erythrose 4-phosphate  (cytosol)
   Genes: Soil531|Soil531.peg.572 or Soil531|Soil531.peg.432 or Soil531|Soil531.peg.2798 or Soil531|Soil531.peg.528

956. MNXR104083_c
   D-Xylulose 5-phosphate => D-Ribulose 5-phosphate  (cytosol)
   Genes: Soil531|Soil531.peg.1795

957. MNXR104084_c
   Alpha-D-Ribose 5-phosphate <=> D-Ribulose 5-phosphate  (cytosol)
   Genes: Soil531|Soil531.peg.3431 or (Soil531|Soil531.peg.3431 and Soil531|Soil531.peg.3433) or (Soil531|Soil531.peg.3431 and Soil531|Soil531.peg.3435) or (Soil531|Soil531.peg.3431 and Soil531|Soil531.peg.3433 and Soil531|Soil531.peg.3435)

958. MNXR123390_c
   H+ + NADH + D-Ribulose 5-phosphate => H2O + 1-deoxy-D-xylulose 5-phosphate + NAD+  (cytosol)
   Genes: Soil531|Soil531.peg.4545

959. MNXR123908_c
   2 Dehydroglycine + 1-deoxy-D-xylulose 5-phosphate + a thiocarboxy-[ThiS-Protein] => 2 H2O + 2-[(2R,5Z)-2-carboxy-4-methylthiazol-5(2H)-ylidene]ethyl phosphate + Thi-S  (cytosol)
   Genes: Soil531|Soil531.peg.1675

960. MNXR122993_c
   H+ + ATP + Thi-S => Diphosphate + a carboxy-adenylated-[ThiS sulfur-carrier protein]  (cytosol)
   Genes: Soil531|Soil531.peg.3479 or Soil531|Soil531.peg.4606

961. RXN-20037_c
   L-Cysteine + a reduced unknown electron carrier + a carboxy-adenylated-[ThiS sulfur-carrier protein] => 2 H+ + AMP + L-Alanine + an oxidized unknown electron carrier + a thiocarboxy-[ThiS-Protein]  (cytosol)
   Genes: Soil531|Soil531.peg.574 or Soil531|Soil531.peg.448 or Soil531|Soil531.peg.2475

962. MNXR102071_c
   2 H2O + alpha-Aminopropiononitrile <=> 2 Ammonium + 2 L-Alanine  (cytosol)
   Genes: Soil531|Soil531.peg.3359

963. MNXR108539_c
   H2O + N Formylkynurenine <=> N-formylanthranilate + 2 L-Alanine  (cytosol)
   Genes: Soil531|Soil531.peg.1975 or Soil531|Soil531.peg.4847 or Soil531|Soil531.peg.1394 or Soil531|Soil531.peg.1092

964. MNXR115944_c
   Glycolate + 2 an oxidized unknown electron carrier => Glyoxylate + a reduced unknown electron carrier  (cytosol)
   Genes: Soil531|Soil531.peg.2865

965. MNXR118611_c
   cobalt-factor III + a reduced unknown electron carrier => Cobalt precorrin 3 + 2 an oxidized unknown electron carrier  (cytosol)
   Genes: Soil531|Soil531.peg.700

966. MNXR115936_c
   H2O + D-Glyceraldehyde + 2 an oxidized unknown electron carrier => H+ + (R)-Glycerate + a reduced unknown electron carrier  (cytosol)
   Genes: Soil531|Soil531.peg.4440 or Soil531|Soil531.peg.2764 or Soil531|Soil531.peg.4264

967. MNXR100328_c
   (R)-Glycerate + ATP => H+ + 3-Phospho-D-glycerate + ADP  (cytosol)
   Genes: Soil531|Soil531.peg.843

968. MNXR102527_c
   3-Phospho-D-glycerate + NAD+ => H+ + NADH + 3-Phosphohydroxypyruvate  (cytosol)
   Genes: Soil531|Soil531.peg.3491

969. MNXR132639_c
   3 Phosphoglycerate + NAD+ <=> H+ + NADH + 3-Phosphohydroxypyruvate  (cytosol)
   Genes: Soil531|Soil531.peg.5916

970. MNXR102538_c
   3-Phospho-D-glyceroyl phosphate + ADP <=> 3-Phospho-D-glycerate + ATP  (cytosol)
   Genes: Soil531|Soil531.peg.5814

971. MNXR102547_c
   D-Glycerate 2-phosphate <=> 3-Phospho-D-glycerate  (cytosol)
   Genes: Soil531|Soil531.peg.3004

972. MNXR107034_c
   3-Phospho-D-glycerate + H2O => (R)-Glycerate + Phosphate  (cytosol)
   Genes: Soil531|Soil531.peg.2008

973. MNXR100329_c
   (R)-Glycerate + ATP => H+ + D-Glycerate 2-phosphate + ADP  (cytosol)
   Genes: Soil531|Soil531.peg.2552 and Soil531|Soil531.peg.2553 and Soil531|Soil531.peg.2554

974. MNXR97932_c
   D-Glycerate 2-phosphate <=> H2O + Phosphoenolpyruvate  (cytosol)

975. MNXR103096_c
   CO2 + H2O + Phosphoenolpyruvate => H+ + Oxaloacetate + Phosphate  (cytosol)
   Genes: Soil531|Soil531.peg.2310

976. MNXR101715_c
   O2 + (S)-malate <=> Hydrogen peroxide + Oxaloacetate  (cytosol)
   Genes: Soil531|Soil531.peg.3089

977. MNXR97508_c
   FAD + (S)-malate <=> FADH2 + Oxaloacetate  (cytosol)
   Genes: Soil531|Soil531.peg.1975 or Soil531|Soil531.peg.4847 or Soil531|Soil531.peg.1394 or Soil531|Soil531.peg.1092

978. MNXR97508_c_r
   FADH2 + Oxaloacetate => FAD + (S)-malate  (cytosol)
   Genes: Soil531|Soil531.peg.1975 or Soil531|Soil531.peg.4847 or Soil531|Soil531.peg.1394 or Soil531|Soil531.peg.1092

979. MNXR99705_c
   (S)-malate <=> H2O + Fumarate  (cytosol)
   Genes: Soil531|Soil531.peg.5598

980. MNXR99637_c
   Menaquinol 8 + Fumarate => Succinate + Menaquinone 8  (cytosol)

981. MNXR104637_c
   CoA + Succinate + GTP <=> GDP + Phosphate + Succinyl-CoA  (cytosol)
   Genes: Soil531|Soil531.peg.936

982. MNXR101660_c
   Succinyl-CoA => (S)-Methylmalonyl-CoA  (cytosol)
   Genes: Soil531|Soil531.peg.2504 or Soil531|Soil531.peg.3238 or Soil531|Soil531.peg.4855